GCA_001077535.2 (dienerlab/2026_strain_course): S-methyl-5-thio-alpha-D-ribose 1-phosphate degradation II
Organism: an organism or community that the file does not name
3 reactions and 4 genes.

reaction | equation | compartment | EC | gene rule | PMID
rxn00453_c0: O-acetyl-L-homoserine:methanethiol 3-amino-3-carboxypropyltransferase | MTTL + O-Acetyl-L-homoserine -> H+ + L-Methionine + Acetate | cytosol | 2.5.1.49 | CP011968_1_1809 or CP011968_1_3504 | -
rxn00952_c0: O-acetyl-L-homoserine:hydrogen sulfide S-(3-amino-3-carboxypropyl)transferase | O-Acetyl-L-homoserine + H2S -> Acetate + Homocysteine | cytosol | 2.5.1.49 | CP011968_1_1809 or CP011968_1_3504 | -
rxn05733_c0: O3-acetyl-L-serine:thiosulfate 2-amino-2-carboxyethyltransferase (reducing, L-cysteine-forming) | O-Acetyl-L-serine + H2S2O3 + trdrd -> H+ + Acetate + L-Cysteine + Sulfite + trdox | cytosol | 2.5.1.49 | CP011968_1_1534 or CP011968_1_1608 or CP011968_1_1809 or CP011968_1_3504 | -

Genes: CP011968_1_1809, CP011968_1_3504, CP011968_1_1534, CP011968_1_1608